One subsystem of AGORA2 Corynebacterium glucuronolyticum ATCC 51867, a genome-scale metabolic model of Corynebacterium glucuronolyticum ATCC 51867, version 2.01: 438 reactions and 76 genes (part 2 of 3).

- cerivastatin-M1-glucuronide [extracellular space] + H+ [extracellular space] → cerivastatin-M1-glucuronide [cytosol] + H+ [cytosol]. Glucuronate transport in via proton symport cerivastatin-M1-glucuronide, no gene assigned.
- cerivastatin-M23-glucuronide [extracellular space] + H+ [extracellular space] → cerivastatin-M23-glucuronide [cytosol] + H+ [cytosol]. Glucuronate transport in via proton symport cerivastatin-M23-glucuronide, no gene assigned.
- ATP [cytosol] + Co2+ [extracellular space] + H2O [cytosol] → ADP [cytosol] + Co2+ [cytosol] + H+ [cytosol] + phosphate [cytosol]. Cobalt transport via ABC system, no gene assigned.
- ATP [cytosol] + Cu2+ [extracellular space] + H2O [cytosol] → ADP [cytosol] + Cu2+ [cytosol] + H+ [cytosol] + phosphate [cytosol]. Copper transport via ABC system (EC 3.6.3.4), no gene assigned.
- Deaminated Amiodarone Glucuronide (M14) [extracellular space] + H+ [extracellular space] → Deaminated Amiodarone Glucuronide (M14) [cytosol] + H+ [cytosol]. Glucuronate transport in via proton symport Deaminated Amiodarone Glucuronide (M14), no gene assigned.
- Deaminated Amiodarone (M5) [cytosol] → Deaminated Amiodarone (M5) [extracellular space]. beta-glucuronidase reaction product export Deaminated Amiodarone (M5), no gene assigned.
- Diclofenac Acyl Glucuronide [extracellular space] + H+ [extracellular space] → Diclofenac Acyl Glucuronide [cytosol] + H+ [cytosol]. Glucuronate transport in via proton symport Diclofenac Acyl Glucuronide, no gene assigned.
- Diclofenac [cytosol] → Diclofenac [extracellular space]. beta-glucuronidase reaction product export Diclofenac, no gene assigned.
- Di-N-Desethylamiodarone Glucuronide Conjugate (DDEA_Glc) [extracellular space] + H+ [extracellular space] → Di-N-Desethylamiodarone Glucuronide Conjugate (DDEA_Glc) [cytosol] + H+ [cytosol]. Glucuronate transport in via proton symport Di-N-Desethylamiodarone Glucuronide Conjugate (DDEA_Glc), no gene assigned.
- Di-N-Desethylamiodarone (DDEA) [cytosol] → Di-N-Desethylamiodarone (DDEA) [extracellular space]. beta-glucuronidase reaction product export Di-N-Desethylamiodarone (DDEA), no gene assigned.
- Desmethylastemozole Glucuronide [extracellular space] + H+ [extracellular space] → Desmethylastemozole Glucuronide [cytosol] + H+ [cytosol]. Glucuronate transport in via proton symport Desmethylastemozole Glucuronide, no gene assigned.
- Desmethylastemizole [cytosol] → Desmethylastemizole [extracellular space]. beta-glucuronidase reaction product export Desmethylastemizole, no gene assigned.
- Digoxin 16-Glucuronide [extracellular space] + H+ [extracellular space] → Digoxin 16-Glucuronide [cytosol] + H+ [cytosol]. Glucuronate transport in via proton symport Digoxin 16-Glucuronide, no gene assigned.
- Digoxin [cytosol] → Digoxin [extracellular space]. beta-glucuronidase reaction product export Digoxin, no gene assigned.
- Deleobuvir Glucuronide [extracellular space] + H+ [extracellular space] → Deleobuvir Glucuronide [cytosol] + H+ [cytosol]. Glucuronate transport in via proton symport Deleobuvir Glucuronide, no gene assigned.
- Deleobuvir [cytosol] → Deleobuvir [extracellular space]. beta-glucuronidase reaction product export Deleobuvir, no gene assigned.
- 5-O-Desmethyl Donepezil [cytosol] → 5-O-Desmethyl Donepezil [extracellular space]. beta-glucuronidase reaction product export 5-O-Desmethyl Donepezil, no gene assigned.
- 6-O-Desmethyldonepezil [cytosol] → 6-O-Desmethyldonepezil [extracellular space]. beta-glucuronidase reaction product export 6-O-Desmethyldonepezil, no gene assigned.
- Donepezil Metabolite M11 [extracellular space] + H+ [extracellular space] → Donepezil Metabolite M11 [cytosol] + H+ [cytosol]. Glucuronate transport in via proton symport Donepezil Metabolite M11, no gene assigned.
- Donepezil Metabolite M12 [extracellular space] + H+ [extracellular space] → Donepezil Metabolite M12 [cytosol] + H+ [cytosol]. Glucuronate transport in via proton symport Donepezil Metabolite M12, no gene assigned.
- Donepezil Metabolite M13 [extracellular space] + H+ [extracellular space] → Donepezil Metabolite M13 [cytosol] + H+ [cytosol]. Glucuronate transport in via proton symport Donepezil Metabolite M13, no gene assigned.
- Donepezil Metabolite M14 [extracellular space] + H+ [extracellular space] → Donepezil Metabolite M14 [cytosol] + H+ [cytosol]. Glucuronate transport in via proton symport Donepezil Metabolite M14, no gene assigned.
- Donepezil Metabolite M9 [cytosol] → Donepezil Metabolite M9 [extracellular space]. beta-glucuronidase reaction product export Donepezil Metabolite M9, no gene assigned.
- Etravarine Dihydroxylated Glucuronide [extracellular space] + H+ [extracellular space] → Etravarine Dihydroxylated Glucuronide [cytosol] + H+ [cytosol]. Glucuronate transport in via proton symport Etravarine Dihydroxylated Glucuronide, no gene assigned.
- Etravarine Dihydroxylated (M4, M5, M6) [cytosol] → Etravarine Dihydroxylated (M4, M5, M6) [extracellular space]. beta-glucuronidase reaction product export Etravarine Dihydroxylated (M4  M5  M6), no gene assigned.
- Dihydroxyvoriconazole Glucuronide [extracellular space] + H+ [extracellular space] → Dihydroxyvoriconazole Glucuronide [cytosol] + H+ [cytosol]. Glucuronate transport in via proton symport Dihydroxyvoriconazole Glucuronide, no gene assigned.
- Dihydroxyvoriconazole [cytosol] → Dihydroxyvoriconazole [extracellular space]. beta-glucuronidase reaction product export Dihydroxyvoriconazole, no gene assigned.
- ATP [cytosol] + 2-deoxy-D-ribose [extracellular space] + H2O [cytosol] → ADP [cytosol] + 2-deoxy-D-ribose [cytosol] + H+ [cytosol] + phosphate [cytosol]. Deoxyribose transport via ABC system, encoded by g.2213.peg.1884 and unknown genes.
- Dextrorphan O-Glucuronide [extracellular space] + H+ [extracellular space] → Dextrorphan O-Glucuronide [cytosol] + H+ [cytosol]. Glucuronate transport in via proton symport Dextrorphan O-Glucuronide, no gene assigned.
- Dextrorphan [cytosol] → Dextrorphan [extracellular space]. beta-glucuronidase reaction product export Dextrorphan, no gene assigned.
- Efavirenz Glucuronide [extracellular space] + H+ [extracellular space] → Efavirenz Glucuronide [cytosol] + H+ [cytosol]. Glucuronate transport in via proton symport Efavirenz Glucuronide, no gene assigned.
- Efavirenz [cytosol] → Efavirenz [extracellular space]. beta-glucuronidase reaction product export Efavirenz, no gene assigned.
- Eltrombopag Glucuronide (M2) [extracellular space] + H+ [extracellular space] → Eltrombopag Glucuronide (M2) [cytosol] + H+ [cytosol]. Glucuronate transport in via proton symport Eltrombopag Glucuronide (M2), no gene assigned.
- Eltrombopag M3 (Glucuronide Conjugate) [extracellular space] + H+ [extracellular space] → Eltrombopag M3 (Glucuronide Conjugate) [cytosol] + H+ [cytosol]. Glucuronate transport in via proton symport Eltrombopag M3 (Glucuronide Conjugate), no gene assigned.
- Eltrombopag M4 (Glucuronide Conjugate) [extracellular space] + H+ [extracellular space] → Eltrombopag M4 (Glucuronide Conjugate) [cytosol] + H+ [cytosol]. Glucuronate transport in via proton symport Eltrombopag M4 (Glucuronide Conjugate), no gene assigned.
- Eltrombopag [cytosol] → Eltrombopag [extracellular space]. beta-glucuronidase reaction product export Eltrombopag, no gene assigned.
- Estradiol c [cytosol] → Estradiol c [extracellular space]. beta-glucuronidase reaction product export estradiol, no gene assigned.
- Estriol c [cytosol] → Estriol c [extracellular space]. beta-glucuronidase reaction product export estriol, no gene assigned.
- Estrone cytosol [cytosol] → Estrone cytosol [extracellular space]. beta-glucuronidase reaction product export estrone, no gene assigned.
- Ezetimibe Glucuronide [extracellular space] + H+ [extracellular space] → Ezetimibe Glucuronide [cytosol] + H+ [cytosol]. Glucuronate transport in via proton symport Ezetimibe Glucuronide, no gene assigned.
- Ezetimibe [cytosol] → Ezetimibe [extracellular space]. beta-glucuronidase reaction product export Ezetimibe, no gene assigned.
- ATP [cytosol] + Fe2+ [extracellular space] + H2O [cytosol] → ADP [cytosol] + Fe2+ [cytosol] + H+ [cytosol] + phosphate [cytosol]. iron (II) transport via ABC system, encoded by g.2213.peg.679.
- ATP [cytosol] + Fe3+ [extracellular space] + H2O [cytosol] → ADP [cytosol] + Fe3+ [cytosol] + H+ [cytosol] + phosphate [cytosol]. iron (III) transport via ABC system (EC 3.6.3.30), no gene assigned.
- Fe3+ [extracellular space] → Fe3+ [cytosol]. iron III transport, encoded by g.2213.peg.233 and g.2213.peg.71.
- ATP [cytosol] + 2 Citrate [extracellular space] + Fe3+ [extracellular space] + H2O [cytosol] → ADP [cytosol] + 2 Citrate [cytosol] + Fe3+ [cytosol] + H+ [cytosol] + phosphate [cytosol]. iron (III) dicitrate transport via ABC system, encoded by g.2213.peg.1610.
- Formate [extracellular space] + H+ [extracellular space] ⇌ Formate [cytosol] + H+ [cytosol]. formate transport in via proton symport, encoded by g.2213.peg.1052.
- D-Fructose [extracellular space] + Phosphoenolpyruvate [cytosol] → D-Fructose 1-phosphate [cytosol] + Pyruvate [cytosol]. D-fructose transport via PEP:Pyr PTS, encoded by g.2213.peg.1763 and g.2213.peg.1685 and g.2213.peg.1562 and g.2213.peg.1685 and g.2213.peg.1685.
- fluvstatin-glucuronide [extracellular space] + H+ [extracellular space] → fluvstatin-glucuronide [cytosol] + H+ [cytosol]. Glucuronate transport in via proton symport fluvstatin-glucuronide, no gene assigned.
- des-isopropyl-dihydro-fluvastatin-tetranor-glucuronide [extracellular space] + H+ [extracellular space] → des-isopropyl-dihydro-fluvastatin-tetranor-glucuronide [cytosol] + H+ [cytosol]. Glucuronate transport in via proton symport des-isopropyl-dihydro-fluvastatin-tetranor-glucuronide, no gene assigned.
- des-isopropyl-dihydro-fluvastatin-tetranor [cytosol] → des-isopropyl-dihydro-fluvastatin-tetranor [extracellular space]. beta-glucuronidase reaction product export des-isopropyl-dihydro-fluvastatin-tetranor, no gene assigned.
- fluvastatin [cytosol] → fluvastatin [extracellular space]. beta-glucuronidase reaction product export fluvastatin, no gene assigned.
- galactitol [extracellular space] + Phosphoenolpyruvate [cytosol] → Galactitol 1-phosphate [cytosol] + Pyruvate [cytosol]. Galactitol transport via PEP:Pyr PTS, encoded by g.2213.peg.1763 and g.2213.peg.1562 and unknown genes.
- D-Glucosamine [extracellular space] + Phosphoenolpyruvate [cytosol] → D-Glucosamine 6-phosphate [cytosol] + Pyruvate [cytosol]. D-glucosamine transport via PEP:Pyr PTS, encoded by g.2213.peg.1562 and g.2213.peg.1763.
- glycolaldehyde [extracellular space] ⇌ glycolaldehyde [cytosol]. Glycoaldehydye reversible transport, no gene assigned.
- glucuronide-conjugate of 3-methoxy-acetaminophen [extracellular space] + H+ [extracellular space] → glucuronide-conjugate of 3-methoxy-acetaminophen [cytosol] + H+ [cytosol]. Glucuronate transport in via proton symport glucuronide-conjugate of 3-methoxy-acetaminophen, no gene assigned.
- D-glucuronate [extracellular space] + H+ [extracellular space] ⇌ D-glucuronate [cytosol] + H+ [cytosol]. glucuronate transport in via proton symport, no gene assigned.
- ATP [cytosol] + D-glucose [extracellular space] + H2O [cytosol] → ADP [cytosol] + D-glucose [cytosol] + H+ [cytosol] + phosphate [cytosol]. D-glucose transport via ABC system (EC 3.6.3.17), encoded by unknown gene and g.2213.peg.1036 and g.2213.peg.1177.
- D-glucose [extracellular space] + Phosphoenolpyruvate [cytosol] → D-Glucose 6-phosphate [cytosol] + Pyruvate [cytosol]. D-glucose transport via PEP:Pyr PTS, encoded by unknown gene and g.2213.peg.1562 and g.2213.peg.1763 and unknown genes.
- ATP [cytosol] + L-glutamine [extracellular space] + H2O [cytosol] → ADP [cytosol] + L-glutamine [cytosol] + H+ [cytosol] + phosphate [cytosol]. L-glutamine transport via ABC system (EC 3.6.3.21), encoded by unknown genes and g.2213.peg.831.
- Galantamine Glucuronide [extracellular space] + H+ [extracellular space] → Galantamine Glucuronide [cytosol] + H+ [cytosol]. Glucuronate transport in via proton symport Galantamine Glucuronide, no gene assigned.
- Galantamine [cytosol] → Galantamine [extracellular space]. beta-glucuronidase reaction product export Galantamine, no gene assigned.
- L-glutamate [extracellular space] + H+ [extracellular space] ⇌ L-glutamate [cytosol] + H+ [cytosol]. L-glutamate transport via proton symport, reversible, encoded by g.2213.peg.2251.
- ATP [cytosol] + Glycyl-L-asparagine [extracellular space] + H2O [cytosol] → ADP [cytosol] + Glycyl-L-asparagine [cytosol] + H+ [cytosol] + phosphate [cytosol]. Glycyl-L-asparagine transport via ABC system, encoded by g.2213.peg.290 or g.2213.peg.370 or g.2213.peg.2463 or (g.2213.peg.871 or g.2213.peg.56).
- ATP [cytosol] + Glycyl-L-aspartate [extracellular space] + H2O [cytosol] → ADP [cytosol] + Glycyl-L-aspartate [cytosol] + H+ [cytosol] + phosphate [cytosol]. Glycyl-L-aspartate transport via ABC system, encoded by g.2213.peg.290 or g.2213.peg.370 or g.2213.peg.2463 or (g.2213.peg.871 or g.2213.peg.56).
- ATP [cytosol] + Glycerol 3-phosphate [extracellular space] + H2O [cytosol] → ADP [cytosol] + Glycerol 3-phosphate [cytosol] + H+ [cytosol] + phosphate [cytosol]. sn-Glycerol 3-phosphate transport via ABC system (EC 3.6.3.20), encoded by g.2213.peg.1846 or g.2213.peg.1807 or g.2213.peg.1235.
- Glycerol 3-phosphate [extracellular space] + H+ [extracellular space] ⇌ Glycerol 3-phosphate [cytosol] + H+ [cytosol]. glycerol-3-phosphate transport in via proton symport, encoded by g.2213.peg.1208 or g.2213.peg.1841.
- ATP [cytosol] + Gly-Cys [extracellular space] + H2O [cytosol] → ADP [cytosol] + Gly-Cys [cytosol] + H+ [cytosol] + phosphate [cytosol]. Gly-Cys ABC transporter, encoded by g.2213.peg.290 or g.2213.peg.370 or g.2213.peg.2463 or (g.2213.peg.871 or g.2213.peg.56).
- Glycerol [cytosol] ⇌ Glycerol [extracellular space]. Glycerol Transport via Channel, encoded by g.2213.peg.2447.
- ATP [cytosol] + Glycyl-L-glutamine [extracellular space] + H2O [cytosol] → ADP [cytosol] + Glycyl-L-glutamine [cytosol] + H+ [cytosol] + phosphate [cytosol]. Glycyl-L-glutamine transport via ABC system, encoded by g.2213.peg.290 or g.2213.peg.370 or g.2213.peg.2463 or (g.2213.peg.871 or g.2213.peg.56).
- ATP [cytosol] + Glycyl-L-glutamate [extracellular space] + H2O [cytosol] → ADP [cytosol] + Glycyl-L-glutamate [cytosol] + H+ [cytosol] + phosphate [cytosol]. Glycyl-L-glutamate transport via ABC system, encoded by g.2213.peg.290 or g.2213.peg.370 or g.2213.peg.2463 or (g.2213.peg.56 or g.2213.peg.871).
- Glycylleucine [extracellular space] + H+ [extracellular space] → Glycylleucine [cytosol] + H+ [cytosol]. Transport of Glycylleucine by the Apical Pept1 Amino Acid Transporters, encoded by g.2213.peg.290 or g.2213.peg.370 or g.2213.peg.2463 or (g.2213.peg.56 or g.2213.peg.871).
- ATP [cytosol] + Glycyl-L-methionine [extracellular space] + H2O [cytosol] → ADP [cytosol] + Glycyl-L-methionine [cytosol] + H+ [cytosol] + phosphate [cytosol]. Glycyl-L-methionine transport via ABC system, encoded by g.2213.peg.290 or g.2213.peg.370 or g.2213.peg.2463 or (g.2213.peg.56 or g.2213.peg.871).
- ATP [cytosol] + Glycylphenylalanine [extracellular space] + H2O [cytosol] → ADP [cytosol] + Glycylphenylalanine [cytosol] + H+ [cytosol] + phosphate [cytosol]. Glycyl-L-phenylalanine transport via ABC system, encoded by g.2213.peg.290 or g.2213.peg.370 or g.2213.peg.2463 or (g.2213.peg.56 or g.2213.peg.871).
- ATP [cytosol] + Glycylproline [extracellular space] + H2O [cytosol] → ADP [cytosol] + Glycylproline [cytosol] + H+ [cytosol] + phosphate [cytosol]. Glycyl-L-proline transport via ABC system, encoded by g.2213.peg.290 or g.2213.peg.370 or g.2213.peg.2463 or (g.2213.peg.56 or g.2213.peg.871).
- ATP [cytosol] + Glycyl-L-tyrosine [extracellular space] + H2O [cytosol] → ADP [cytosol] + Glycyl-L-tyrosine [cytosol] + H+ [cytosol] + phosphate [cytosol]. Glycyl-L-tyrosine transport via ABC system, encoded by g.2213.peg.290 or g.2213.peg.370 or g.2213.peg.2463 or (g.2213.peg.871 or g.2213.peg.56).
- Gemfibrozil 1-O-Beta-Glucuronide [extracellular space] + H+ [extracellular space] → Gemfibrozil 1-O-Beta-Glucuronide [cytosol] + H+ [cytosol]. Glucuronate transport in via proton symport Gemfibrozil 1-O-Beta-Glucuronide, no gene assigned.
- M3 Glucuronide [extracellular space] + H+ [extracellular space] → M3 Glucuronide [cytosol] + H+ [cytosol]. Glucuronate transport in via proton symport M3 Glucuronide, no gene assigned.
- Gemfibrozil M3 (Benzoic Acid Metabolite) [cytosol] → Gemfibrozil M3 (Benzoic Acid Metabolite) [extracellular space]. beta-glucuronidase reaction product export Gemfibrozil M3 (Benzoic Acid Metabolite), no gene assigned.
- M2 Glucuronide [extracellular space] + H+ [extracellular space] → M2 Glucuronide [cytosol] + H+ [cytosol]. Glucuronate transport in via proton symport M2 Glucuronide, no gene assigned.
- Gemfibrozil M2 (Benzyl Alcohol Metabolite) [cytosol] → Gemfibrozil M2 (Benzyl Alcohol Metabolite) [extracellular space]. beta-glucuronidase reaction product export Gemfibrozil M2 (Benzyl Alcohol Metabolite), no gene assigned.
- M1 Glucuronide [extracellular space] + H+ [extracellular space] → M1 Glucuronide [cytosol] + H+ [cytosol]. Glucuronate transport in via proton symport M1 Glucuronide, no gene assigned.
- Gemfibrozil M1 (4-Ring Hydroxylated Metabolite) [cytosol] → Gemfibrozil M1 (4-Ring Hydroxylated Metabolite) [extracellular space]. beta-glucuronidase reaction product export Gemfibrozil M1 (4-Ring Hydroxylated Metabolite), no gene assigned.
- Gemfibrozil [cytosol] → Gemfibrozil [extracellular space]. beta-glucuronidase reaction product export Gemfibrozil, no gene assigned.
- glucuronide-thiomethyl-acetaminophen conjugate [extracellular space] + H+ [extracellular space] → glucuronide-thiomethyl-acetaminophen conjugate [cytosol] + H+ [cytosol]. Glucuronate transport in via proton symport glucuronide-thiomethyl-acetaminophen conjugate, no gene assigned.
- Reduced glutathione [extracellular space] → Reduced glutathione [cytosol]. glutathione transport, no gene assigned.
- Guanine [extracellular space] + H+ [extracellular space] → Guanine [cytosol] + H+ [cytosol]. guanine transport in via proton symport, no gene assigned.
- H2O [extracellular space] ⇌ H2O [cytosol]. H2O Transport via Diffusion, no gene assigned.
- ATP [cytosol] + H2O [cytosol] + Protoheme [extracellular space] → ADP [cytosol] + H+ [cytosol] + Protoheme [cytosol] + phosphate [cytosol]. Heme transport via ABC system (EC 3.6.3.41), no gene assigned.
- H+ [extracellular space] + Hesperetin 3,7-Diglucuronide [extracellular space] → H+ [cytosol] + Hesperetin 3,7-Diglucuronide [cytosol]. Glucuronate transport in via proton symport Hesperetin 3 7-Diglucuronide, no gene assigned.
- H+ [extracellular space] + Hesperetin 3-O-Glucuronide 7-Sulfate [extracellular space] → H+ [cytosol] + Hesperetin 3-O-Glucuronide 7-Sulfate [cytosol]. Glucuronate transport in via proton symport Hesperetin 3-O-Glucuronide 7-Sulfate, no gene assigned.
- Hesperetin 3-O-Sulfate [cytosol] → Hesperetin 3-O-Sulfate [extracellular space]. beta-glucuronidase reaction product export Hesperetin 3-O-Sulfate, no gene assigned.
- H+ [extracellular space] + Hesperetin 7-O-Glucuronide 3-Sulfate [extracellular space] → H+ [cytosol] + Hesperetin 7-O-Glucuronide 3-Sulfate [cytosol]. Glucuronate transport in via proton symport Hesperetin 7-O-Glucuronide 3-Sulfate, no gene assigned.
- Hesperetin 7-O-Sulfate [cytosol] → Hesperetin 7-O-Sulfate [extracellular space]. beta-glucuronidase reaction product export Hesperetin 7-O-Sulfate, no gene assigned.
- Hesperetin [cytosol] → Hesperetin [extracellular space]. beta-glucuronidase reaction product export Hesperetin, no gene assigned.
- Hypoxanthine [extracellular space] → Hypoxanthine [cytosol]. Hypoxanthine transport irreversible, encoded by g.2213.peg.1660.
- H+ [extracellular space] + ibuprofen acyl glucuronide [extracellular space] → H+ [cytosol] + ibuprofen acyl glucuronide [cytosol]. Glucuronate transport in via proton symport ibuprofen acyl glucuronide, no gene assigned.
- ibuprofen-S [cytosol] → ibuprofen-S [extracellular space]. beta-glucuronidase reaction product export ibuprofen-S, no gene assigned.
- H+ [extracellular space] + Indomethacin Glucuronide [extracellular space] → H+ [cytosol] + Indomethacin Glucuronide [cytosol]. Glucuronate transport in via proton symport Indomethacin Glucuronide, no gene assigned.
- Indomethacin [cytosol] → Indomethacin [extracellular space]. beta-glucuronidase reaction product export Indomethacin, no gene assigned.
- H+ [extracellular space] + Indanyl Glucuronide M1 [extracellular space] → H+ [cytosol] + Indanyl Glucuronide M1 [cytosol]. Glucuronate transport in via proton symport Indanyl Glucuronide M1, no gene assigned.
- Indinavir [cytosol] → Indinavir [extracellular space]. beta-glucuronidase reaction product export Indinavir, no gene assigned.
- H+ [extracellular space] + Isosorbide 5-Mononitrate 2-Beta-D-Glucuronide [extracellular space] → H+ [cytosol] + Isosorbide 5-Mononitrate 2-Beta-D-Glucuronide [cytosol]. Glucuronate transport in via proton symport Isosorbide 5-Mononitrate 2-Beta-D-Glucuronide, no gene assigned.
- Isosorbide 5-Mononitrate [cytosol] → Isosorbide 5-Mononitrate [extracellular space]. beta-glucuronidase reaction product export Isosorbide 5-Mononitrate, no gene assigned.
- H+ [extracellular space] + Ketoprofen Glucuronide [extracellular space] → H+ [cytosol] + Ketoprofen Glucuronide [cytosol]. Glucuronate transport in via proton symport Ketoprofen Glucuronide, no gene assigned.
- Ketoprofen (2-(3-Benzoylphenyl)Propionic Acid) [cytosol] → Ketoprofen (2-(3-Benzoylphenyl)Propionic Acid) [extracellular space]. beta-glucuronidase reaction product export Ketoprofen (2-(3-Benzoylphenyl)Propionic Acid), no gene assigned.
- Losartan-E3174/ losartan-M6 [cytosol] → Losartan-E3174/ losartan-M6 [extracellular space]. beta-glucuronidase reaction product export Losartan-E3174/ losartan-M6, no gene assigned.
- H+ [extracellular space] + Losartan-N1-glucuronide [extracellular space] → H+ [cytosol] + Losartan-N1-glucuronide [cytosol]. Glucuronate transport in via proton symport Losartan-N1-glucuronide, no gene assigned.
- H+ [extracellular space] + Losartan-M4 (glucuronide derivative) [extracellular space] → H+ [cytosol] + Losartan-M4 (glucuronide derivative) [cytosol]. Glucuronate transport in via proton symport Losartan-M4 (glucuronide derivative), no gene assigned.
- H+ [extracellular space] + Losartan-N2-glucuronide / Losartan-M7 [extracellular space] → H+ [cytosol] + Losartan-N2-glucuronide / Losartan-M7 [cytosol]. Glucuronate transport in via proton symport Losartan-N2-glucuronide / Losartan-M7, no gene assigned.
- Losartan [cytosol] → Losartan [extracellular space]. beta-glucuronidase reaction product export Losartan, no gene assigned.
- H+ [extracellular space] + L-lysine [extracellular space] ⇌ H+ [cytosol] + L-lysine [cytosol]. L-lysine reversible transport via proton symport, encoded by g.2213.peg.2464.
- H+ [extracellular space] + L-lactate [extracellular space] ⇌ H+ [cytosol] + L-lactate [cytosol]. L-Lactate Reversible Transport via Proton Symport, encoded by g.2213.peg.1073.
- ATP [cytosol] + H2O [cytosol] + Maltohexaose [extracellular space] → ADP [cytosol] + H+ [cytosol] + Maltohexaose [cytosol] + phosphate [cytosol]. maltohexaose transport via ABC system, encoded by g.2213.peg.549 or g.2213.peg.889 or (g.2213.peg.1585 or g.2213.peg.260) or g.2213.peg.845.
- ATP [cytosol] + H2O [cytosol] + maltotriose [extracellular space] → ADP [cytosol] + H+ [cytosol] + maltotriose [cytosol] + phosphate [cytosol]. Maltotriose transport via ABC system (EC 3.6.3), encoded by g.2213.peg.549 and g.2213.peg.889 and g.2213.peg.845 and (g.2213.peg.1585 or g.2213.peg.260).
- ATP [cytosol] + H2O [cytosol] + Maltose [extracellular space] → ADP [cytosol] + H+ [cytosol] + Maltose [cytosol] + phosphate [cytosol]. maltose transport via ABC system (EC 3.6.3.19), encoded by (g.2213.peg.260 or g.2213.peg.1585) or (unknown gene and g.2213.peg.1036 and g.2213.peg.1177) or (g.2213.peg.845 and g.2213.peg.889 and g.2213.peg.549).
- Maltose [extracellular space] + Phosphoenolpyruvate [cytosol] → Maltose 6-phosphate [cytosol] + Pyruvate [cytosol]. maltose transport via PEP:Pyr PTS, encoded by unknown gene and g.2213.peg.1763 and g.2213.peg.1562 and unknown gene.
- D-Mannose [extracellular space] + Phosphoenolpyruvate [cytosol] → D-Mannose 6-phosphate [cytosol] + Pyruvate [cytosol]. D-mannose transport via PEP:Pyr PTS, encoded by g.2213.peg.1562 and unknown gene and g.2213.peg.1763 and unknown genes.
- H+ [extracellular space] + Midazolam-Glucuronide [extracellular space] → H+ [cytosol] + Midazolam-Glucuronide [cytosol]. Glucuronate transport in via proton symport Midazolam-glucuronide, no gene assigned.
- H+ [extracellular space] + Midazolam Glucuronide [extracellular space] → H+ [cytosol] + Midazolam Glucuronide [cytosol]. Glucuronate transport in via proton symport Midazolam Glucuronide, no gene assigned.
- Midazolam [cytosol] → Midazolam [extracellular space]. beta-glucuronidase reaction product export Midazolam, no gene assigned.
- ATP [cytosol] + H2O [cytosol] + L-methionyl-L-alanine [extracellular space] → ADP [cytosol] + H+ [cytosol] + L-methionyl-L-alanine [cytosol] + phosphate [cytosol]. L-methionyl-L-alanine transport via ABC system, encoded by g.2213.peg.290 or g.2213.peg.370 or g.2213.peg.2463 or (g.2213.peg.56 or g.2213.peg.871).
- ATP [cytosol] + H2O [cytosol] + D-Methionine [extracellular space] → ADP [cytosol] + H+ [cytosol] + D-Methionine [cytosol] + phosphate [cytosol]. D-methionine transport via ABC system, encoded by unknown gene and (g.2213.peg.1405 or g.2213.peg.771 or g.2213.peg.1971) and (g.2213.peg.1878 or g.2213.peg.895 or g.2213.peg.1261 or g.2213.peg.1630).
- ATP [cytosol] + H2O [cytosol] + L-Methionine Sulfoxide [extracellular space] → ADP [cytosol] + H+ [cytosol] + L-Methionine Sulfoxide [cytosol] + phosphate [cytosol]. L-methionine S-oxide transport via ABC system, encoded by unknown gene and (g.2213.peg.1630 or g.2213.peg.1261 or g.2213.peg.895 or g.2213.peg.1878) and (g.2213.peg.1405 or g.2213.peg.771 or g.2213.peg.1971).
- ATP [cytosol] + H2O [cytosol] + L-methionine-R-sulfoxide [extracellular space] → ADP [cytosol] + H+ [cytosol] + L-methionine-R-sulfoxide [cytosol] + phosphate [cytosol]. L-methionine R-oxide transport via ABC system, encoded by unknown gene and (g.2213.peg.771 or g.2213.peg.1971 or g.2213.peg.1405) and (g.2213.peg.895 or g.2213.peg.1261 or g.2213.peg.1878 or g.2213.peg.1630).
- ATP [cytosol] + H2O [cytosol] + L-methionine [extracellular space] → ADP [cytosol] + H+ [cytosol] + L-methionine [cytosol] + phosphate [cytosol]. L-methionine transport via ABC system, encoded by unknown gene and (g.2213.peg.1405 or g.2213.peg.1971 or g.2213.peg.771) and (g.2213.peg.1630 or g.2213.peg.1878 or g.2213.peg.895 or g.2213.peg.1261).
- H+ [extracellular space] + Misonidazole Glucuronide [extracellular space] → H+ [cytosol] + Misonidazole Glucuronide [cytosol]. Glucuronate transport in via proton symport Misonidazole Glucuronide, no gene assigned.
- Misonidazole [cytosol] → Misonidazole [extracellular space]. beta-glucuronidase reaction product export Misonidazole, no gene assigned.
- Menaquinone 8 [cytosol] ⇌ Menaquinone 8 [extracellular space]. Menaquinone Secretion/ Uptake (Menaquinone 8), no gene assigned.
- D-Mannitol [extracellular space] + Phosphoenolpyruvate [cytosol] → D-Mannitol 1-phosphate [cytosol] + Pyruvate [cytosol]. mannitol transport via PEP:Pyr PTS, encoded by unknown gene and g.2213.peg.1562 and unknown gene and g.2213.peg.1763 and unknown gene.
- ATP [cytosol] + H2O [cytosol] + Mn2+ [extracellular space] → ADP [cytosol] + H+ [cytosol] + Mn2+ [cytosol] + phosphate [cytosol]. manganese transport via ABC system (EC 3.6.3.35), encoded by g.2213.peg.404 and g.2213.peg.767 and unknown genes.
- H+ [extracellular space] + Mn2+ [extracellular space] → H+ [cytosol] + Mn2+ [cytosol]. manganese transport in via proton symport, encoded by g.2213.peg.91.
- H+ [extracellular space] + Morphine 3-Glucuronide [extracellular space] → H+ [cytosol] + Morphine 3-Glucuronide [cytosol]. Glucuronate transport in via proton symport Morphine 3-Glucuronide, no gene assigned.
- H+ [extracellular space] + Morphine 6-Glucuronide [extracellular space] → H+ [cytosol] + Morphine 6-Glucuronide [cytosol]. Glucuronate transport in via proton symport Morphine 6-Glucuronide, no gene assigned.
- Morphine [cytosol] → Morphine [extracellular space]. beta-glucuronidase reaction product export Morphine, no gene assigned.
- H+ [extracellular space] + Metronidazole Beta-D-Glucuronide [extracellular space] → H+ [cytosol] + Metronidazole Beta-D-Glucuronide [cytosol]. Glucuronate transport in via proton symport Metronidazole Beta-D-Glucuronide, no gene assigned.
- Metronidazole [cytosol] → Metronidazole [extracellular space]. beta-glucuronidase reaction product export Metronidazole, no gene assigned.
- H+ [extracellular space] + Sodium [cytosol] ⇌ H+ [cytosol] + Sodium [extracellular space]. Sodium Proton Antiporter (H:Na Is 1:1), encoded by (g.2213.peg.857 or g.2213.peg.949) or (g.2213.peg.2444 or g.2213.peg.1120) or ((g.2213.peg.2444 or g.2213.peg.1120) and unknown gene).
- H+ [cytosol] + Nicotinamide [cytosol] ⇌ H+ [extracellular space] + Nicotinamide [extracellular space]. Nicotinamide transport by proton symport reversible, no gene assigned.
- Ammonium [extracellular space] ⇌ Ammonium [cytosol]. Transport of Ammonium ion (EC 3.2.1.18), no gene assigned.
- H+ [extracellular space] + Nisoldipine (M5) Glucuronide [extracellular space] → H+ [cytosol] + Nisoldipine (M5) Glucuronide [cytosol]. Glucuronate transport in via proton symport Nisoldipine (M5) Glucuronide, no gene assigned.
- Nisoldipine (M5) [cytosol] → Nisoldipine (M5) [extracellular space]. beta-glucuronidase reaction product export Nisoldipine (M5), no gene assigned.
- H+ [extracellular space] + Norverapamil Glucuronide [extracellular space] → H+ [cytosol] + Norverapamil Glucuronide [cytosol]. Glucuronate transport in via proton symport Norverapamil Glucuronide, no gene assigned.
- Norverapamil [cytosol] → Norverapamil [extracellular space]. beta-glucuronidase reaction product export Norverapamil, no gene assigned.

Subsystem: Transport, extracellular